Lactobacillus rennini DSM 20253 (Tjmoutinho/Lactobacillus): genome-scale metabolic model of Loigolactobacillus rennini DSM 20253
File 1423796.3.xml in the GitHub repository Tjmoutinho/Lactobacillus.

The model has 984 reactions, 1046 metabolites and 518 genes. Metabolites by compartment: cytosol 945, extracellular 101.
The model file names no subsystems; reactions are grouped by the subsystem or pathway that their identifiers have in BiGG, VMH, KEGG or MetaCyc, so a group may be only a fragment of its pathway.

Subsystems (reactions, genes):
- Reactions with no subsystem: 241, 191
- Transport: 106, 79
- Exchange and demand reactions: 102, 0
- Purine metabolism: 45, 32
- Pyrimidine metabolism: 41, 36
- Glycolysis / Gluconeogenesis: 22, 28
- Amino sugar and nucleotide sugar metabolism: 17, 17
- Pentose phosphate pathway: 16, 21
- Porphyrin and chlorophyll metabolism: 15, 5
- Pentose and glucuronate interconversions: 13, 21
- Glycine, serine and threonine metabolism: 13, 15
- Valine, leucine and isoleucine degradation: 12, 5
- Galactose metabolism: 12, 19
- Ubiquinone and other terpenoid-quinone biosynthesis: 12, 7
- Fatty acid biosynthesis: 11, 3
- Arginine and proline metabolism: 10, 9
- Pyruvate metabolism: 10, 18
- Propanoate metabolism: 9, 12
- Pantothenate and CoA biosynthesis: 9, 5
- Alanine, aspartate and glutamate metabolism: 9, 8
- Terpenoid backbone biosynthesis: 9, 11
- Glycerophospholipid metabolism: 9, 9
- Fructose and mannose metabolism: 9, 12
- Nicotinate and nicotinamide metabolism: 9, 7
- Cysteine and methionine metabolism: 8, 7
- Riboflavin metabolism: 8, 6
- One carbon pool by folate: 8, 5
- Glyoxylate and dicarboxylate metabolism: 8, 7
- Peptidoglycan biosynthesis: 7, 5
- Streptomycin biosynthesis: 7, 8
- Fatty acid elongation: 7, 1
- Thiamine metabolism: 7, 8
- Starch and sucrose metabolism: 6, 8
- Primary bile acid biosynthesis: 6, 3
- Vitamin B6 metabolism: 6, 3
- Anthocyanin biosynthesis: 6, 1
- Phenylalanine, tyrosine and tryptophan biosynthesis: 5, 5
- Folate biosynthesis: 4, 2
- Methane metabolism: 4, 6
- Glycerolipid metabolism: 4, 9
- Atrazine degradation: 4, 2
- Steroid biosynthesis: 4, 1
- Retinol metabolism: 4, 6
- Lysine degradation: 4, 4
- Butanoate metabolism: 4, 3
- Benzoate degradation: 3, 2
- alpha-Linolenic acid metabolism: 3, 1
- Inositol phosphate metabolism: 3, 3
- Fatty Acid Degradation: 3, 6
- Phenylalanine metabolism: 3, 4
- Carbon fixation in photosynthetic organisms: 3, 3
- Lysine biosynthesis: 3, 0
- Drug metabolism - cytochrome P450: 3, 5
- Glutathione metabolism: 3, 5
- D-Glutamine and D-glutamate metabolism: 3, 2
- beta-Alanine metabolism: 2, 2
- Ascorbate and aldarate metabolism: 2, 2
- Taurine and hypotaurine metabolism: 2, 4
- Histidine metabolism: 2, 2
- Ether lipid metabolism: 2, 1
- Chloroalkane and chloroalkene degradation: 2, 5
- Nitrogen metabolism: 2, 2
- Naphthalene degradation: 2, 5
- Geraniol degradation: 2, 2
- D-Alanine metabolism: 2, 2
- Carotenoid biosynthesis: 2, 2
- long-chain fatty acid activation: 2, 1
- Tyrosine metabolism: 2, 6
- glycine betaine biosynthesis IV (from glycine): 2, 0
- superpathway of chorismate metabolism: 2, 0
- thiocyanate degradation II: 1, 1
- (aminomethyl)phosphonate degradation: 1, 1
- Phosphonate and phosphinate metabolism: 1, 1
- 2-deoxy-D-glucose 6-phosphate degradation: 1, 2
- pyruvate fermentation to opines: 1, 1
- L-proline biosynthesis II (from arginine): 1, 1
- fructan biosynthesis: 1, 1
- glycerol degradation I: 1, 2
- citrate lyase activation: 1, 1
- Clavulanic acid biosynthesis: 1, 2
- acetyl-CoA fermentation to butanoate II: 1, 1
- Synthesis and degradation of ketone bodies: 1, 1
- Lipoic acid metabolism: 1, 2
- succinoglycan biosynthesis: 1, 1
- Flavone and flavonol biosynthesis: 1, 1
- rubber biosynthesis: 1, 1
- sophoraflavanone G biosynthesis: 1, 1
- glycerol degradation V: 1, 3
- heterolactic fermentation: 1, 2
- ATP biosynthesis: 1, 5
- Citrate cycle (TCA cycle): 1, 1
- Lipopolysaccharide biosynthesis: 1, 1
- superpathway of methylglyoxal degradation: 1, 1
- Toluene degradation: 1, 1
- Cyanoamino acid metabolism: 1, 1
- ophiobolin F biosynthesis: 1, 3
- Selenocompound metabolism: 1, 1
- Metabolism of xenobiotics by cytochrome P450: 1, 5
- Glycosphingolipid biosynthesis - ganglio series: 1, 1
- Sesquiterpenoid and triterpenoid biosynthesis: 1, 1
- Drug metabolism - other enzymes: 1, 1
- C5-Branched dibasic acid metabolism: 1, 1
- sedoheptulose bisphosphate bypass: 1, 3
- pentose phosphate pathway (oxidative branch) I: 1, 1
- Monoterpenoid biosynthesis: 1, 1
- Xylene degradation: 1, 1
- 2'-deoxymugineic acid phytosiderophore biosynthesis: 1, 1
- superpathway of pentose and pentitol degradation: 1, 1
- Valine, leucine and isoleucine biosynthesis: 1, 0
- superpathway of ergosterol biosynthesis I: 1, 0
- poly(ribitol phosphate) wall teichoic acid biosynthesis I (B. subtilis): 1, 0
- enterobacterial common antigen biosynthesis: 1, 0

Biomass reaction GramPositiveBiomass auto biomass: 41.2914 ATP + 0.00793966 NAD + 0.00793966 NADP + 0.00793966 CoA + 0.00793966 FAD + 0.00793966 Pyridoxal phosphate + 0.00793966 S-Adenosyl-L-methionine + 0.261005 L-Glutamate + 0.00793966 Heme + 0.00793966 Mn2+ + 0.409331 Glycine + 0.00793966 Zn2+ + 0.267561 L-Alanine + 0.0424026 GTP + 0.323695 L-Lysine + 0.148326 L-Aspartate + 0.00793966 GSH + 0.00793966 Sulfate + 0.193398 L-Arginine + 0.0261242 CTP + 0.261005 L-Glutamine + 0.216753 L-Serine + 0.00793966 TPP + 0.00793966 Cu2+ + 0.113498 L-Methionine + 0.0282247 UTP + 0.00793966 Ca2+ + 0.0544956 L-Tryptophan + 0.176189 L-Phenylalanine + 41.257 H+ + 0.11104 L-Tyrosine + 0.056954 L-Cysteine + 0.00793966 Tetrahydrofolate + 0.00793966 Cl- + 0.34746 L-Leucine + 0.0159482 dATP + 0.00793966 Putrescine + 0.0819482 L-Histidine + 0.161028 L-Proline + 0.148326 L-Asparagine + 0.00793966 Co2+ + 0.307716 L-Valine + 0.186842 L-Threonine + 0.00793966 Calomide + 0.00793966 10-Formyltetrahydrofolate + 0.00793966 K+ + 0.00793966 Riboflavin + 0.0109278 dGTP + 0.00793966 Mg + 0.00793966 Spermidine + 0.270429 L-Isoleucine + 0.00793966 5-Methyltetrahydrofolate + 0.0109278 dCTP + 0.0159482 TTP + 0.00793966 Siroheme + 0.00180606 Bactoprenyl diphosphate + 0.00793966 Fe2+ + 0.00793966 fe3 + 0.00180606 tcam + 0.00793966 ACP + 0.00793966 2-Demethylmenaquinone 8 + 0.00793966 Menaquinone 8 + 0.00858713 phosphatidylethanolamine dioctadecanoyl + 0.00858713 Phosphatidylglycerol dioctadecanoyl + 0.00793966 Ubiquinone-8 + 0.00180606 Peptidoglycan polymer (n subunits) + 0.00180606 glycerol teichoic acid (n=45), linked, unsubstituted + 0.00180606 glycerol teichoic acid (n=45), linked, D-ala substituted + 0.00180606 glycerol teichoic acid (n=45), linked, glucose substituted + 0.00858713 Diisoheptadecanoylphosphatidylethanolamine + 0.00858713 Dianteisoheptadecanoylphosphatidylethanolamine + 0.00858713 Diisoheptadecanoylphosphatidylglycerol + 0.00858713 Dianteisoheptadecanoylphosphatidylglycerol + 0.00180606 Stearoyllipoteichoic acid (n=24), linked, unsubstituted + 0.00180606 Isoheptadecanoyllipoteichoic acid (n=24), linked, unsubstituted + 0.00180606 Anteisoheptadecanoyllipoteichoic acid (n=24), linked, unsubstituted + 0.00180606 Stearoyllipoteichoic acid (n=24), linked, glucose substituted + 0.00180606 Isoheptadecanoyllipoteichoic acid (n=24), linked, glucose substituted + 0.00180606 Anteisoheptadecanoyllipoteichoic acid (n=24), linked, glucose substituted + 0.00180606 Stearoyllipoteichoic acid (n=24), linked, N-acetyl-D-glucosamine + 0.00180606 Isoheptadecanoyllipoteichoic acid (n=24), linked, N-acetyl-D-glucosamine + 0.00180606 Anteisoheptadecanoyllipoteichoic acid (n=24), linked, N-acetyl-D-glucosamine + 0.00180606 Stearoyllipoteichoic acid (n=24), linked, D-alanine substituted + 0.00180606 Isoheptadecanoyllipoteichoic acid (n=24), linked, D-alanine substituted + 0.00180606 Anteisoheptadecanoyllipoteichoic acid (n=24), linked, D-alanine substituted + 0.00858713 Stearoylcardiolipin (B. subtilis) + 0.00858713 Isoheptadecanoylcardiolipin (B. subtilis) + 0.00858713 Anteisoheptadecanoylcardiolipin (B. subtilis) + Protein biosynthesis + DNA replication + RNA transcription => 45.354 H2O + 41.257 ADP + 41.2491 Phosphate + 0.184898 PPi + 0.00793966 Dimethylbenzimidazole + 0.00793966 Cobinamide + Biomass + 0.00793966 apo-ACP + 0.00722423 Peptidoglycan polymer (n-1 subunits)